Biosynthesis of cofactors - Mycobacterium tuberculosis variant bovis AF2122/97 (part 2 of 2)
KEGG pathway mbo01240
Organism: Mycobacterium tuberculosis variant bovis AF2122/97 (Prokaryotes > Bacteria > Actinomycetota > Mycobacterium)
Derived from the reference map by orthology, which does not show that the pathway is active here.

[Menaquinone biosynthesis, chorismate (+ polyprenyl-PP) => menaquinol (module M00116, partly present)]
6. 2-Succinylbenzoyl-CoA => 1,4-Dihydroxy-2-naphthoyl-CoA. 2-Succinylbenzoyl-CoA <=> 1,4-Dihydroxy-2-naphthoyl-CoA + H2O (R07263, EC 4.1.3.36). Catalysed by naphthoate synthase: menB (BQ2027_MB0562C).
7. 1,4-Dihydroxy-2-naphthoyl-CoA => 1,4-Dihydroxy-2-naphthoate. 1,4-Dihydroxy-2-naphthoyl-CoA + H2O <=> 1,4-Dihydroxy-2-naphthoate + CoA (R07262, EC 3.1.2.28). Catalysed by 1,4-dihydroxy-2-naphthoyl-CoA hydrolase: BQ2027_MB1878.
8. 1,4-Dihydroxy-2-naphthoate + all-trans-Polyprenyl diphosphate => Demethylmenaquinol. all-trans-Polyprenyl diphosphate + 1,4-Dihydroxy-2-naphthoate <=> Demethylmenaquinol + Diphosphate + CO2 (R10757, EC 2.5.1.74). Catalysed by 1,4-dihydroxy-2-naphthoate polyprenyltransferase: menA (BQ2027_MB0548C).
9. Demethylmenaquinol => Menaquinol. Demethylmenaquinol + S-Adenosyl-L-methionine <=> Menaquinol + S-Adenosyl-L-homocysteine (R09736, EC 2.1.1.163). Catalysed by demethylmenaquinone methyltransferase / 2-methoxy-6-polyprenyl-1,4-benzoquinol methylase: menH (BQ2027_MB0573).

[Tetrahydrofolate biosynthesis, mediated by ribA and trpF, GTP => THF (module M00840, partly present)]
1. GTP => 2,5-Diamino-6-(5-phospho-D-ribosylamino)pyrimidin-4(3H)-one. Reaction R00425 (ribA2, ribA1), as in step 1 of module M00125.
2. 2,5-Diamino-6-(5-phospho-D-ribosylamino)pyrimidin-4(3H)-one => Dihydroneopterin phosphate. Reaction R11072. No gene is listed for this step.
3. Dihydroneopterin phosphate => 7,8-Dihydroneopterin. Reaction R04621. No gene is listed for this step.
4. 7,8-Dihydroneopterin => 6-(Hydroxymethyl)-7,8-dihydropterin. 7,8-Dihydroneopterin <=> Glycolaldehyde + 6-(Hydroxymethyl)-7,8-dihydropterin (R03504, EC 4.1.2.25). Catalysed by 7,8-dihydroneopterin aldolase/epimerase/oxygenase: folB (BQ2027_MB3637C).
5. 6-(Hydroxymethyl)-7,8-dihydropterin => 6-Hydroxymethyl-7,8-dihydropterin diphosphate. ATP + 6-(Hydroxymethyl)-7,8-dihydropterin <=> AMP + 6-Hydroxymethyl-7,8-dihydropterin diphosphate (R03503, EC 2.7.6.3). Catalysed by 2-amino-4-hydroxy-6-hydroxymethyldihydropteridine diphosphokinase: folK (BQ2027_MB3636C).
6. From the product of step 4: 6-(Hydroxymethyl)-7,8-dihydropterin => Dihydropteroate. 6-(Hydroxymethyl)-7,8-dihydropterin + 4-Aminobenzoate <=> Dihydropteroate + H2O (R03066, EC 2.5.1.15). Catalysed by dihydropteroate synthase: folP2 (BQ2027_MB1239), folP1 (BQ2027_MB3638C).
7. From the product of step 5: 6-Hydroxymethyl-7,8-dihydropterin diphosphate => Dihydropteroate. 6-Hydroxymethyl-7,8-dihydropterin diphosphate + 4-Aminobenzoate <=> Diphosphate + Dihydropteroate (R03067, EC 2.5.1.15). Catalysed by dihydropteroate synthase: folP2, folP1.
8. Dihydropteroate => Dihydrofolate. ATP + Dihydropteroate + L-Glutamate <=> ADP + Orthophosphate + Dihydrofolate (R02237, EC 6.3.2.12, 6.3.2.17). Catalysed by dihydrofolate synthase / folylpolyglutamate synthase: folC (BQ2027_MB2474C).
9. Dihydrofolate <=> Tetrahydrofolate. Tetrahydrofolate + NAD+ <=> Dihydrofolate + NADH + H+ (R00936, EC 1.5.1.3). Catalysed by dihydrofolate reductase: dfrA (BQ2027_MB2785C). Alternatively: Tetrahydrofolate + NADP+ <=> Dihydrofolate + NADPH + H+ (R00939, EC 1.5.1.3). Catalysed by dihydrofolate reductase: dfrA.

[De novo pyrimidine biosynthesis, glutamine (+ PRPP) => UMP (module M00051, partly present)]
1. L-Glutamine => Carbamoyl phosphate. 2 ATP + L-Glutamine + HCO3- + H2O <=> 2 ADP + Orthophosphate + L-Glutamate + Carbamoyl phosphate (R00575, EC 6.3.5.5). Catalysed by carbamoyl-phosphate synthase large subunit: carB (BQ2027_MB1419); carbamoyl-phosphate synthase small subunit: carA (BQ2027_MB1418).
2. Carbamoyl phosphate => N-Carbamoyl-L-aspartate. Carbamoyl phosphate + L-Aspartate <=> Orthophosphate + N-Carbamoyl-L-aspartate (R01397, EC 2.1.3.2). Catalysed by aspartate carbamoyltransferase catalytic subunit: pyrB (BQ2027_MB1415).
3. N-Carbamoyl-L-aspartate => (S)-Dihydroorotate. (S)-Dihydroorotate + H2O <=> N-Carbamoyl-L-aspartate (R01993, EC 3.5.2.3). Catalysed by dihydroorotase: pyrC (BQ2027_MB1416).
4. (S)-Dihydroorotate => Orotate. (S)-Dihydroorotate + Quinone <=> Orotate + Hydroquinone (R01868, EC 1.3.5.2). Catalysed by dihydroorotate dehydrogenase: pyrD (BQ2027_MB2163).
5. Orotate + 5-Phospho-alpha-D-ribose 1-diphosphate => Orotidine 5'-phosphate. Orotidine 5'-phosphate + Diphosphate <=> Orotate + 5-Phospho-alpha-D-ribose 1-diphosphate (R01870, EC 2.4.2.10). Catalysed by orotate phosphoribosyltransferase: pyrE (BQ2027_MB0389C).
6. Orotidine 5'-phosphate => UMP. Orotidine 5'-phosphate <=> UMP + CO2 (R00965, EC 4.1.1.23). Catalysed by orotidine-5'-phosphate decarboxylase: pyrF (BQ2027_MB1420).

[Thiamine biosynthesis, prokaryotes, AIR (+ DXP/glycine) => TMP/TPP (module M00895, partly present)]
1. Sulfur-carrier protein => Adenylyl-[sulfur-carrier protein]. Reaction R07459. No gene is listed for this step.
2. Adenylyl-[sulfur-carrier protein] => Thiocarboxy-[sulfur-carrier protein]. Reaction R07461. No gene is listed for this step.
3. New starting compound: Glycine => Iminoglycine. Glycine + Oxygen <=> Iminoglycine + Hydrogen peroxide (R07463, EC 1.4.3.19). Catalysed by glycine oxidase: thiO (BQ2027_MB0423).
4. 1-Deoxy-D-xylulose 5-phosphate + Iminoglycine + Thiocarboxy-[sulfur-carrier protein] => 2-[(2R,5Z)-2-Carboxy-4-methylthiazol-5(2H)-ylidene]ethyl phosphate. 1-Deoxy-D-xylulose 5-phosphate + Iminoglycine + Thiocarboxy-[sulfur-carrier protein] <=> 2-[(2R,5Z)-2-Carboxy-4-methylthiazol-5(2H)-ylidene]ethyl phosphate + Sulfur-carrier protein + 2 H2O (R10247, EC 2.8.1.10). Catalysed by thiazole synthase: thiG (BQ2027_MB0425).
5. 2-[(2R,5Z)-2-Carboxy-4-methylthiazol-5(2H)-ylidene]ethyl phosphate => 2-(2-Carboxy-4-methylthiazol-5-yl)ethyl phosphate. Reaction R09977. No gene is listed for this step.
6. New starting compound: Aminoimidazole ribotide => 4-Amino-2-methyl-5-(phosphooxymethyl)pyrimidine. Aminoimidazole ribotide + S-Adenosyl-L-methionine <=> 4-Amino-2-methyl-5-(phosphooxymethyl)pyrimidine + 5'-Deoxyadenosine + L-Methionine + Formate + CO (R03472, EC 4.1.99.17). Catalysed by phosphomethylpyrimidine synthase: thiC (BQ2027_MB0431C).
7. 4-Amino-2-methyl-5-(phosphooxymethyl)pyrimidine => 4-Amino-5-hydroxymethyl-2-methylpyrimidine diphosphate. ATP + 4-Amino-2-methyl-5-(phosphooxymethyl)pyrimidine <=> ADP + 4-Amino-5-hydroxymethyl-2-methylpyrimidine diphosphate (R04509, EC 2.7.4.7). Catalysed by hydroxymethylpyrimidine/phosphomethylpyrimidine kinase: thiD (BQ2027_MB0430C).
8. 4-Amino-5-hydroxymethyl-2-methylpyrimidine diphosphate + 2-(2-Carboxy-4-methylthiazol-5-yl)ethyl phosphate => Thiamin monophosphate. 4-Amino-5-hydroxymethyl-2-methylpyrimidine diphosphate + 2-(2-Carboxy-4-methylthiazol-5-yl)ethyl phosphate <=> Thiamin monophosphate + Diphosphate + CO2 (R10712, EC 2.5.1.3). Catalysed by thiamine-phosphate pyrophosphorylase: thiE (BQ2027_MB0422C).
9. Thiamin monophosphate => Thiamin diphosphate. ATP + Thiamin monophosphate <=> ADP + Thiamin diphosphate (R00617, EC 2.7.4.16). Catalysed by thiamine-monophosphate kinase: thiL (BQ2027_MB3001C).

[Molybdenum cofactor biosynthesis, GTP => molybdenum cofactor (module M00880, partly present)]
1. GTP => (8S)-3',8-Cyclo-7,8-dihydroguanosine 5'-triphosphate. GTP + S-Adenosyl-L-methionine + Reduced acceptor <=> (8S)-3',8-Cyclo-7,8-dihydroguanosine 5'-triphosphate + 5'-Deoxyadenosine + L-Methionine + Acceptor (R09394, EC 4.1.99.22). Catalysed by GTP 3',8-cyclase: moaA2 (BQ2027_MB0893C), moaA1 (BQ2027_MB3136), moaA3 (BQ2027_MB3355C).
2. (8S)-3',8-Cyclo-7,8-dihydroguanosine 5'-triphosphate => Precursor Z. (8S)-3',8-Cyclo-7,8-dihydroguanosine 5'-triphosphate + H2O <=> Precursor Z + Diphosphate (R11372, EC 4.6.1.17). Catalysed by cyclic pyranopterin monophosphate synthase: moaC2 (BQ2027_MB0888), moaC1 (BQ2027_MB3138), moaC3 (BQ2027_MB3353C).
3. Precursor Z => Molybdopterin. Precursor Z + 2 Thiocarboxy-[sulfur-carrier protein] <=> Molybdopterin + 2 Sulfur-carrier protein (R09395, EC 2.8.1.12). Catalysed by molybdopterin synthase catalytic subunit: moaE2 (BQ2027_MB0890); MoaE-MoaD fusion protein: moaX (BQ2027_MB3352C).
4. Molybdopterin => Adenylated molybdopterin. Reaction R09726. No gene is listed for this step.
5. Adenylated molybdopterin => Molybdoenzyme molybdenum cofactor. Adenylated molybdopterin + Molybdate <=> Molybdoenzyme molybdenum cofactor + AMP + H2O (R09735, EC 2.10.1.1). Catalysed by molybdopterin molybdotransferase: moeA2 (BQ2027_MB0446C), moeA1 (BQ2027_MB1021).

[C1-unit interconversion, prokaryotes (module M00140, partly present)]
1. Tetrahydrofolate => 5,10-Methylenetetrahydrofolate. 5,10-Methylenetetrahydrofolate + Glycine + H2O <=> Tetrahydrofolate + L-Serine (R00945, EC 2.1.2.1). Catalysed by glycine hydroxymethyltransferase: glyA2 (BQ2027_MB0071C), glyA1 (BQ2027_MB1123).
2. 5,10-Methylenetetrahydrofolate <=> 5,10-Methenyltetrahydrofolate. 5,10-Methylenetetrahydrofolate + NADP+ <=> 5,10-Methenyltetrahydrofolate + NADPH (R01220, EC 1.5.1.5). Catalysed by methylenetetrahydrofolate dehydrogenase (NADP+) / methenyltetrahydrofolate cyclohydrolase: folD (BQ2027_MB3391C).
3. 5,10-Methenyltetrahydrofolate <=> 10-Formyltetrahydrofolate. 5,10-Methenyltetrahydrofolate + H2O <=> 10-Formyltetrahydrofolate + H+ (R01655, EC 3.5.4.9). Catalysed by methylenetetrahydrofolate dehydrogenase (NADP+) / methenyltetrahydrofolate cyclohydrolase: folD.
4. 10-Formyltetrahydrofolate => Tetrahydrofolate. Reaction R00943. No gene is listed for this step.

[Further reactions]
  Cobalt-sirohydrochlorin => Cobalt-factor III. Cobalt-sirohydrochlorin + S-Adenosyl-L-methionine <=> Cobalt-factor III + S-Adenosyl-L-homocysteine (R05808, EC 2.1.1.151). Catalysed by precorrin-2 C20-methyltransferase / precorrin-3B C17-methyltransferase: cobI.
  Cobalt-precorrin 4 => Cobalt-precorrin 5A. Cobalt-precorrin 4 + S-Adenosyl-L-methionine <=> Cobalt-precorrin 5A + S-Adenosyl-L-homocysteine (R05810, EC 2.1.1.271). Catalysed by precorrin-4/cobalt-precorrin-4 C11-methyltransferase: cobM.
  Cobalt-precorrin 6 => Cobalt-dihydro-precorrin 6. Cobalt-precorrin 6 + NADH + H+ <=> Cobalt-dihydro-precorrin 6 + NAD+ (R05812, EC 1.3.1.106). Catalysed by precorrin-6A/cobalt-precorrin-6A reductase: cobK.
  Cobalt-dihydro-precorrin 6 => Cobalt-precorrin 7. Cobalt-dihydro-precorrin 6 + S-Adenosyl-L-methionine <=> Cobalt-precorrin 7 + S-Adenosyl-L-homocysteine + CO2 (R07774, EC 2.1.1.196). Catalysed by precorrin-6B C5,15-methyltransferase / cobalt-precorrin-6B C5,C15-methyltransferase: cobLb.
  Cobalt-precorrin 7 => Cobalt-precorrin 8. Cobalt-precorrin 7 + S-Adenosyl-L-methionine <=> Cobalt-precorrin 8 + S-Adenosyl-L-homocysteine (R07775, EC 2.1.1.289). Catalysed by precorrin-6B C5,15-methyltransferase / cobalt-precorrin-6B C5,C15-methyltransferase: cobLb.
  Cobalt-precorrin 8 <=> Cobyrinate (R05814, EC 5.4.99.60). Catalysed by precorrin-8X/cobalt-precorrin-8 methylmutase: cobH.
  Cobyrinate => Cob(II)yrinate a,c diamide. Cobyrinate + 2 L-Glutamine + 2 ATP + 2 H2O <=> Cob(II)yrinate a,c diamide + 2 L-Glutamate + 2 ADP + 2 Orthophosphate (R05815, EC 6.3.5.11). Catalysed by cobyrinic acid a,c-diamide synthase: cobB.
  Malonyl-[acp] methyl ester => 3-Ketoglutaryl-[acp] methyl ester. Malonyl-[acp] methyl ester + Malonyl-[acyl-carrier protein] <=> 3-Ketoglutaryl-[acp] methyl ester + CO2 + Acyl-carrier protein (R10115, EC 2.3.1.179). Catalysed by 3-oxoacyl-[acyl-carrier-protein] synthase II: pks6a (BQ2027_MB0412).
  3-Ketoglutaryl-[acp] methyl ester => 3-Hydroxyglutaryl-[acp] methyl ester. 3-Ketoglutaryl-[acp] methyl ester + NADPH + H+ <=> 3-Hydroxyglutaryl-[acp] methyl ester + NADP+ (R10116, EC 1.1.1.100). Catalysed by 3-oxoacyl-[acyl-carrier protein] reductase: fabG4 (BQ2027_MB0248C), fabG2 (BQ2027_MB1385), BQ2027_MB3589C.
  Glutaryl-[acp] methyl ester => 3-Ketopimeloyl-[acp] methyl ester. Glutaryl-[acp] methyl ester + Malonyl-[acyl-carrier protein] <=> 3-Ketopimeloyl-[acp] methyl ester + CO2 + Acyl-carrier protein (R10119, EC 2.3.1.179). Catalysed by 3-oxoacyl-[acyl-carrier-protein] synthase II: pks6a.
  3-Ketopimeloyl-[acp] methyl ester => 3-Hydroxypimeloyl-[acp] methyl ester. 3-Ketopimeloyl-[acp] methyl ester + NADPH + H+ <=> 3-Hydroxypimeloyl-[acp] methyl ester + NADP+ (R10120, EC 1.1.1.100). Catalysed by 3-oxoacyl-[acyl-carrier protein] reductase: fabG4, fabG2, BQ2027_MB3589C.
  Chorismate <=> 4-Hydroxybenzoate. 4-Hydroxybenzoate + Pyruvate <=> Chorismate (R01302, EC 4.1.3.40). Catalysed by chorismate lyase: BQ2027_MB2973C.
  2-Methoxy-6-all-trans-polyprenyl-1,4-benzoquinol => 5-Methoxy-2-methyl-3-(all-trans-polyprenyl)benzene-1,4-diol. S-Adenosyl-L-methionine + 2-Methoxy-6-all-trans-polyprenyl-1,4-benzoquinol <=> S-Adenosyl-L-homocysteine + 5-Methoxy-2-methyl-3-(all-trans-polyprenyl)benzene-1,4-diol (R09737, EC 2.1.1.201). Catalysed by demethylmenaquinone methyltransferase / 2-methoxy-6-polyprenyl-1,4-benzoquinol methylase: menH.
  D-Fructose 6-phosphate => D-Mannose 6-phosphate. D-Mannose 6-phosphate <=> D-Fructose 6-phosphate (R00772, EC 5.3.1.8). Catalysed by mannose-6-phosphate isomerase: manA (BQ2027_MB3283C).
  D-Mannose 1-phosphate => GDP-mannose. GTP + D-Mannose 1-phosphate <=> Diphosphate + GDP-mannose (R00885, EC 2.7.7.13). Catalysed by mannose-1-phosphate guanylyltransferase: manC (BQ2027_MB3292C).
  D-Glucose 1-phosphate => UDP-glucose. UTP + D-Glucose 1-phosphate <=> Diphosphate + UDP-glucose (R00289, EC 2.7.7.9). Catalysed by UTP--glucose-1-phosphate uridylyltransferase: galU (BQ2027_MB1020).
  UDP-glucose => UDP-glucuronate. UDP-glucose + H2O + 2 NAD+ <=> UDP-glucuronate + 2 NADH + 2 H+ (R00286, EC 1.1.1.22). Catalysed by UDPglucose 6-dehydrogenase: udgA (BQ2027_MB0330).
  2-Oxo-3-hydroxy-4-phosphobutanoate <=> O-Phospho-4-hydroxy-L-threonine. O-Phospho-4-hydroxy-L-threonine + 2-Oxoglutarate <=> 2-Oxo-3-hydroxy-4-phosphobutanoate + L-Glutamate (R05085, EC 2.6.1.52). Catalysed by phosphoserine aminotransferase: serC (BQ2027_MB0908C).
  Pyridoxine phosphate => Pyridoxal phosphate. Pyridoxine phosphate + Oxygen <=> Hydrogen peroxide + Pyridoxal phosphate (R00278, EC 1.4.3.5). Catalysed by pyridoxamine 5'-phosphate oxidase: pdxH (BQ2027_MB2639).
  (2S)-2-Phospholactate => (2S)-Lactyl-2-diphospho-5'-guanosine. (2S)-2-Phospholactate + GTP <=> (2S)-Lactyl-2-diphospho-5'-guanosine + Diphosphate (R09397, EC 2.7.7.68). Catalysed by 2-phospho-L-lactate/phosphoenolpyruvate guanylyltransferase: cofC (BQ2027_MB3007).
  (2S)-Lactyl-2-diphospho-5'-guanosine + 7,8-Didemethyl-8-hydroxy-5-deazariboflavin => Coenzyme F420-0. 7,8-Didemethyl-8-hydroxy-5-deazariboflavin + (2S)-Lactyl-2-diphospho-5'-guanosine <=> Coenzyme F420-0 + GMP (R09398, EC 2.7.8.28). Catalysed by LPPG:FO 2-phospho-L-lactate transferase: fbiA (BQ2027_MB3289).
  3-Aminopropanal => beta-Alanine. 3-Aminopropanal + NAD+ + H2O <=> beta-Alanine + NADH + H+ (R00904, EC 1.2.1.3). Catalysed by aldehyde dehydrogenase (NAD+): BQ2027_MB0152, BQ2027_MB0228C, aldA (BQ2027_MB0791).
  8-Amino-7-(carboxyamino)nonanoate => Dethiobiotin. 8-Amino-7-(carboxyamino)nonanoate + ATP <=> Dethiobiotin + ADP + Orthophosphate (R12934, EC 6.3.3.3). Catalysed by dethiobiotin synthetase: bioD.
  L-Glutamate => gamma-L-Glutamyl-L-cysteine. ATP + L-Glutamate + L-Cysteine <=> ADP + Orthophosphate + gamma-L-Glutamyl-L-cysteine (R00894, EC 6.3.2.2). Catalysed by glutamate---cysteine ligase: gshA (BQ2027_MB3730C).
  D-Ribose 5-phosphate + D-Glyceraldehyde 3-phosphate + L-Glutamine => Pyridoxal phosphate. D-Ribose 5-phosphate + D-Glyceraldehyde 3-phosphate + L-Glutamine <=> Pyridoxal phosphate + L-Glutamate + 3 H2O + Orthophosphate (R10089, EC 4.3.3.6). Catalysed by pyridoxal 5'-phosphate synthase pdxS subunit: snzp (BQ2027_MB2638C); pyridoxal 5'-phosphate synthase pdxT subunit: snop (BQ2027_MB2636C).
  Chorismate => 4-Amino-4-deoxychorismate. Chorismate + L-Glutamine <=> 4-Amino-4-deoxychorismate + L-Glutamate (R01716, EC 2.6.1.85). Catalysed by para-aminobenzoate synthetase component II: trpG (BQ2027_MB0013); para-aminobenzoate synthetase component I: pabB (BQ2027_MB1032C).
  4-Amino-4-deoxychorismate => 4-Aminobenzoate. 4-Amino-4-deoxychorismate <=> 4-Aminobenzoate + Pyruvate (R05553, EC 4.1.3.38). Catalysed by 4-amino-4-deoxychorismate lyase: BQ2027_MB0835.
  Heme => Heme O. Heme + H2O + trans,trans-Farnesyl diphosphate <=> Heme O + Diphosphate (R07411, EC 2.5.1.141). Catalysed by heme o synthase: ctaB (BQ2027_MB1486).
  Heme O => Heme A. Heme O + H2O + 2 Acceptor <=> Heme A + 2 Reduced acceptor (R07412, EC 1.17.99.9). Catalysed by heme a synthase: BQ2027_MB1491C.
  GTP => 7,8-Dihydroneopterin 3'-triphosphate. GTP + H2O <=> 7,8-Dihydroneopterin 3'-triphosphate + Formate (R00424, EC 3.5.4.16). Catalysed by GTP cyclohydrolase IA: folE (BQ2027_MB3639C).
  4-Methyl-5-(2-phosphooxyethyl)thiazole + 4-Amino-5-hydroxymethyl-2-methylpyrimidine diphosphate => Thiamin monophosphate. 4-Amino-5-hydroxymethyl-2-methylpyrimidine diphosphate + 4-Methyl-5-(2-phosphooxyethyl)thiazole <=> Diphosphate + Thiamin monophosphate (R03223, EC 2.5.1.3). Catalysed by thiamine-phosphate pyrophosphorylase: thiE.
  NAD+ => NADP+. ATP + NAD+ <=> ADP + NADP+ (R00104, EC 2.7.1.23). Catalysed by NAD+ kinase: ppnK (BQ2027_MB1721).
  Dihydrofolate <=> Folate. Dihydrofolate + NAD+ <=> Folate + NADH + H+ (R02235, EC 1.5.1.3). Catalysed by dihydrofolate reductase: dfrA.
  Folate => Tetrahydrofolate. Tetrahydrofolate + 2 NAD+ <=> Folate + 2 NADH + 2 H+ (R00937, EC 1.5.1.3). Catalysed by dihydrofolate reductase: dfrA.
  Tetrahydrofolate <=> THF-L-glutamate. ATP + Tetrahydrofolate + L-Glutamate <=> ADP + Orthophosphate + THF-L-glutamate (R00942, EC 6.3.2.17). Catalysed by dihydrofolate synthase / folylpolyglutamate synthase: folC.
  Folate => Tetrahydrofolate. Tetrahydrofolate + 2 NADP+ <=> Folate + 2 NADPH + 2 H+ (R00940, EC 1.5.1.3). Catalysed by dihydrofolate reductase: dfrA.
  Dihydrofolate <=> Folate. Dihydrofolate + NADP+ <=> Folate + NADPH + H+ (R02236, EC 1.5.1.3). Catalysed by dihydrofolate reductase: dfrA.
  4-Amino-5-hydroxymethyl-2-methylpyrimidine => 4-Amino-2-methyl-5-(phosphooxymethyl)pyrimidine. ATP + 4-Amino-5-hydroxymethyl-2-methylpyrimidine <=> ADP + 4-Amino-2-methyl-5-(phosphooxymethyl)pyrimidine (R03471, EC 2.7.1.49). Catalysed by hydroxymethylpyrimidine/phosphomethylpyrimidine kinase: thiD.
  Enzyme N6-(dihydrolipoyl)lysine <=> Enzyme N6-(lipoyl)lysine. Enzyme N6-(dihydrolipoyl)lysine + NAD+ <=> Enzyme N6-(lipoyl)lysine + NADH + H+ (R07618, EC 1.8.1.4). Catalysed by dihydrolipoyl dehydrogenase: lpd (BQ2027_MB0471).
  L-Methionine => S-Adenosyl-L-methionine. Orthophosphate + Diphosphate + S-Adenosyl-L-methionine <=> ATP + L-Methionine + H2O (R00177, EC 2.5.1.6). Catalysed by S-adenosylmethionine synthetase: metK (BQ2027_MB1427).
  Nicotinamide => Nicotinate. Nicotinamide + H2O <=> Nicotinate + Ammonia (R01268, EC 3.5.1.19). Catalysed by nicotinamidase/pyrazinamidase: pncA (BQ2027_MB2069C).
  Nicotinate => Nicotinate D-ribonucleotide. Nicotinate D-ribonucleotide + Diphosphate + ADP + Orthophosphate <=> Nicotinate + 5-Phospho-alpha-D-ribose 1-diphosphate + ATP + H2O + H+ (R01724, EC 6.3.4.21). Catalysed by nicotinate phosphoribosyltransferase: pncb2 (BQ2027_MB0588C), pncB1 (BQ2027_MB1365C).
  Cob(I)alamin => Cobamide coenzyme. ATP + Cob(I)alamin <=> Triphosphate + Cobamide coenzyme (R01492, EC 2.5.1.17). Catalysed by cob(I)alamin adenosyltransferase: BQ2027_MB1347C; cob(I)alamin adenosyltransferase: cobO.
  L-Cysteine => [Enzyme]-S-sulfanylcysteine. [Enzyme]-cysteine + L-Cysteine <=> [Enzyme]-S-sulfanylcysteine + L-Alanine (R07460, EC 2.8.1.7). Catalysed by cysteine desulfurase: iscS (BQ2027_MB3051C).
  Reduced FMN => Dimethylbenzimidazole. Reduced FMN + Oxygen <=> Dimethylbenzimidazole + D-Erythrose 4-phosphate + H2O (R09083, EC 1.13.11.79). Catalysed by 5,6-dimethylbenzimidazole synthase: BQ2027_MB0314.
  7,8-Dihydrobiopterin => Tetrahydrobiopterin. Tetrahydrobiopterin + NADP+ <=> 7,8-Dihydrobiopterin + NADPH + H+ (R11765, EC 1.5.1.3). Catalysed by dihydrofolate reductase: dfrA.
  THF-polyglutamate <=> THF-polyglutamate. ATP + THF-polyglutamate(n) + L-Glutamate <=> ADP + Orthophosphate + THF-polyglutamate(n+1) (R04241, EC 6.3.2.17). Catalysed by dihydrofolate synthase / folylpolyglutamate synthase: folC.

[Modules complete in this genome]
  Adenine ribonucleotide biosynthesis, IMP => ADP,ATP (M00049)
  Pyrimidine ribonucleotide biosynthesis, UMP => UDP/UTP,CDP/CTP (M00052)
  NAD biosynthesis, aspartate => quinolinate => NAD (M00115)
  Pantothenate biosynthesis, valine/L-aspartate => pantothenate (M00119)
  Coenzyme A biosynthesis, pantothenate => CoA (M00120)
  Cobalamin biosynthesis, cobyrinate a,c-diamide => cobalamin (M00122)
  Biotin biosynthesis, pimeloyl-ACP/CoA => biotin (M00123)
  Siroheme biosynthesis, glutamyl-tRNA => siroheme (M00846)
  Lipoic acid biosynthesis, plants and bacteria, octanoyl-ACP => dihydrolipoyl-E2/H (M00881)
  Heme biosynthesis, bacteria, glutamyl-tRNA => coproporphyrin III => heme (M00926)
  Pyridoxal phosphate biosynthesis, R5P + glyceraldehyde-3P + glutamine => pyridoxal-P (M00916)
